Glycerolipid metabolism in Mycobacterium bovis (strain BCG / Pasteur 1173P2)
Subsystem of Path2Models BMID000000140720, a genome-scale metabolic model of Mycobacterium bovis (strain BCG / Pasteur 1173P2). It holds 10 reactions and 21 genes.
The model assigns no subsystems; reactions are grouped by the KEGG pathway of their KEGG reaction, so a group may be only a fragment of its pathway. Arrows are two-way because the pipeline did not curate directions.

1. ATP:(R)-glycerate 3-phosphotransferase (MNXR2756_i), EC 2.7.1.31
   H(+) + 3-phospho-D-glycerate + ADP <-> D-glycerate + ATP  (intracellular)
   Genes: BCG_2221c

2. D-Glyceraldehyde:NAD+ oxidoreductase (MNXR2740_i), EC 1.2.1.3
   H2O + D-glyceraldehyde + NAD(+) <-> 2 H(+) + NADH(2-) + D-glycerate  (intracellular)
   Genes: BCG_0183 or BCG_0259c or BCG_0498 or BCG_0820 or BCG_2880c or BCG_3322 or BCG_3358 or MetaCyc_GJW7_504_MONOMER or MetaCyc_GJW7_2920_MONOMER

3. triacylglycerol acylhydrolase (MNXR32817_i), EC 3.1.1.3, 3.1.1.34, 3.1.1.79
   H2O + a triacylglycerol <-> H(+) + 1,2-diacyl-sn-glycerol + fatty acid anion  (intracellular)
   Genes: BCG_3122c

4. 1,2-diacyl-sn-glycerol acylhydrolase (MNXR26420_i), EC 3.1.1.-, 3.1.1.3, 3.1.1.79
   H2O + 1,2-diacyl-sn-glycerol <-> H(+) + a monoacylglycerol + fatty acid anion  (intracellular)
   Genes: BCG_3122c

5. acyl-CoA:1,2-diacyl-sn-glycerol O-acyltransferase (MNXR5828_i), EC 2.3.1.20
   CoA + a triacylglycerol <-> acyl-CoA + 1,2-diacyl-sn-glycerol  (intracellular)
   Genes: BCG_3122c

6. ATP:1,2-diacylglycerol 3-phosphotransferase (MNXR1417_i), EC 2.7.1.107
   H(+) + a 1,2-diacylglycerol-3-phosphate + ADP <-> ATP + 1,2-diacyl-sn-glycerol  (intracellular)
   Genes: MetaCyc_GJW7_2299_MONOMER

7. acyl-CoA:1-acyl-sn-glycerol-3-phosphate 2-O-acyltransferase (MNXR7806_i), EC 2.3.1.51
   a 1,2-diacylglycerol-3-phosphate + CoA <-> 1-acyl-sn-glycerol 3-phosphate + acyl-CoA  (intracellular)
   Genes: BCG_2197c or MetaCyc_GJW7_2224_MONOMER or MetaCyc_GJW7_2534_MONOMER

8. acyl-CoA:sn-glycerol-3-phosphate 1-O-acyltransferase (MNXR6027_i), EC 2.3.1.15
   CoA + 1-acyl-sn-glycerol 3-phosphate <-> acyl-CoA + sn-glycerol 3-phosphate(2-)  (intracellular)
   Genes: BCG_1603 or BCG_2500c or MetaCyc_GJW7_1628_MONOMER or MetaCyc_GJW7_2533_MONOMER

9. ATP:glycerol 3-phosphotransferase (MNXR2771_i), EC 2.7.1.30
   H(+) + sn-glycerol 3-phosphate(2-) + ADP <-> ATP + alditol  (intracellular)
   Genes: BCG_3755c or MetaCyc_GJW7_3800_MONOMER

10. sn-glycerol-3-phosphate phosphohydrolase (MNXR2452_i), EC 3.1.3.21
   H2O + sn-glycerol 3-phosphate(2-) <-> alditol + phosphate  (intracellular)
   Genes: BCG_3755c

Genes: BCG_2221c, BCG_3122c, BCG_2197c, MetaCyc_GJW7_2224_MONOMER, MetaCyc_GJW7_2534_MONOMER, BCG_1603, BCG_2500c, MetaCyc_GJW7_1628_MONOMER, MetaCyc_GJW7_2533_MONOMER, BCG_3755c, MetaCyc_GJW7_3800_MONOMER, BCG_0183, BCG_0259c, BCG_0498, BCG_0820, BCG_2880c, BCG_3322, BCG_3358, MetaCyc_GJW7_504_MONOMER, MetaCyc_GJW7_2920_MONOMER, MetaCyc_GJW7_2299_MONOMER